# Thiamine metabolism - Bacillus thuringiensis serovar finitimus YBT-020
KEGG pathway btf00730
Organism: Bacillus thuringiensis serovar finitimus YBT-020 (Prokaryotes > Bacteria > Bacilli > Bacillus)
Genes are placed on KEGG's reference pathway by orthology. The organism may not use every step.
Class: Metabolism > Metabolism of cofactors and vitamins

Thiamine salvage pathway, HMP/HET => TMP (module M00899, complete in this genome):
1) 5-(2-Hydroxyethyl)-4-methylthiazole => 4-Methyl-5-(2-phosphooxyethyl)thiazole. ATP + 5-(2-Hydroxyethyl)-4-methylthiazole <=> ADP + 4-Methyl-5-(2-phosphooxyethyl)thiazole (R04448, EC 2.7.1.50). Catalysed by hydroxyethylthiazole kinase: YBT020_02405.
2) New starting compound: 4-Amino-5-hydroxymethyl-2-methylpyrimidine => 4-Amino-2-methyl-5-(phosphooxymethyl)pyrimidine. ATP + 4-Amino-5-hydroxymethyl-2-methylpyrimidine <=> ADP + 4-Amino-2-methyl-5-(phosphooxymethyl)pyrimidine (R03471, EC 2.7.1.49). Catalysed by hydroxymethylpyrimidine/phosphomethylpyrimidine kinase: YBT020_03950.
3) 4-Amino-2-methyl-5-(phosphooxymethyl)pyrimidine => 4-Amino-5-hydroxymethyl-2-methylpyrimidine diphosphate. ATP + 4-Amino-2-methyl-5-(phosphooxymethyl)pyrimidine <=> ADP + 4-Amino-5-hydroxymethyl-2-methylpyrimidine diphosphate (R04509, EC 2.7.4.7). Catalysed by hydroxymethylpyrimidine/phosphomethylpyrimidine kinase: YBT020_03950.
4) 4-Amino-5-hydroxymethyl-2-methylpyrimidine diphosphate + 4-Methyl-5-(2-phosphooxyethyl)thiazole => Thiamin monophosphate. 4-Amino-5-hydroxymethyl-2-methylpyrimidine diphosphate + 4-Methyl-5-(2-phosphooxyethyl)thiazole <=> Diphosphate + Thiamin monophosphate (R03223, EC 2.5.1.3). Catalysed by thiamine-phosphate pyrophosphorylase: thiE (YBT020_02410).

Thiamine biosynthesis, prokaryotes, AIR (+ DXP/glycine) => TMP/TPP (module M00895, partly present):
1) Sulfur-carrier protein => Adenylyl-[sulfur-carrier protein]. Sulfur-carrier protein + ATP <=> Adenylyl-[sulfur-carrier protein] + Diphosphate (R07459, EC 2.7.7.73). Catalysed by sulfur carrier protein ThiS adenylyltransferase: YBT020_03945.
2) Adenylyl-[sulfur-carrier protein] => Thiocarboxy-[sulfur-carrier protein]. [Enzyme]-S-sulfanylcysteine + Adenylyl-[sulfur-carrier protein] + Reduced acceptor <=> AMP + Thiocarboxy-[sulfur-carrier protein] + [Enzyme]-cysteine + Acceptor (R07461, EC 2.8.1.4). Catalysed by tRNA uracil 4-sulfurtransferase: YBT020_22865.
3) New starting compound: Glycine => Iminoglycine. Glycine + Oxygen <=> Iminoglycine + Hydrogen peroxide (R07463, EC 1.4.3.19). Catalysed by glycine oxidase: YBT020_03930.
4) 1-Deoxy-D-xylulose 5-phosphate + Iminoglycine + Thiocarboxy-[sulfur-carrier protein] => 2-[(2R,5Z)-2-Carboxy-4-methylthiazol-5(2H)-ylidene]ethyl phosphate. 1-Deoxy-D-xylulose 5-phosphate + Iminoglycine + Thiocarboxy-[sulfur-carrier protein] <=> 2-[(2R,5Z)-2-Carboxy-4-methylthiazol-5(2H)-ylidene]ethyl phosphate + Sulfur-carrier protein + 2 H2O (R10247, EC 2.8.1.10). Catalysed by thiazole synthase: thiG (YBT020_03940).
5) 2-[(2R,5Z)-2-Carboxy-4-methylthiazol-5(2H)-ylidene]ethyl phosphate <=> 2-(2-Carboxy-4-methylthiazol-5-yl)ethyl phosphate (R09977, EC 5.3.99.10). Catalysed by thiazole tautomerase (transcriptional regulator TenI): YBT020_03925.
6) New starting compound: Aminoimidazole ribotide => 4-Amino-2-methyl-5-(phosphooxymethyl)pyrimidine. Aminoimidazole ribotide + S-Adenosyl-L-methionine <=> 4-Amino-2-methyl-5-(phosphooxymethyl)pyrimidine + 5'-Deoxyadenosine + L-Methionine + Formate + CO (R03472, EC 4.1.99.17). Catalysed by phosphomethylpyrimidine synthase: YBT020_26050.
7) 4-Amino-2-methyl-5-(phosphooxymethyl)pyrimidine => 4-Amino-5-hydroxymethyl-2-methylpyrimidine diphosphate. Reaction R04509 (YBT020_03950), as in step 3 of module M00899.
8) 4-Amino-5-hydroxymethyl-2-methylpyrimidine diphosphate + 2-(2-Carboxy-4-methylthiazol-5-yl)ethyl phosphate => Thiamin monophosphate. 4-Amino-5-hydroxymethyl-2-methylpyrimidine diphosphate + 2-(2-Carboxy-4-methylthiazol-5-yl)ethyl phosphate <=> Thiamin monophosphate + Diphosphate + CO2 (R10712, EC 2.5.1.3). Catalysed by thiamine-phosphate pyrophosphorylase: thiE.
9) Thiamin monophosphate => Thiamin diphosphate. Reaction R00617. No gene is listed for this step.

Further reactions:
  Thiamin monophosphate => Thiamine. Thiamin monophosphate + H2O <=> Thiamine + Orthophosphate (R02135, EC 3.1.3.1, 3.1.3.100). Catalysed by alkaline phosphatase: YBT020_14925, YBT020_21410; ribosome biogenesis GTPase / thiamine phosphate phosphatase: YBT020_10485, YBT020_18955.
  Thiamine => Thiamin diphosphate. ATP + Thiamine <=> AMP + Thiamin diphosphate (R00619, EC 2.7.6.2). Catalysed by thiamine pyrophosphokinase: YBT020_18945.
  Thiamin diphosphate => Thiamin monophosphate. Thiamin diphosphate + H2O <=> Thiamin monophosphate + Orthophosphate (R00615, EC 3.6.1.-). Catalysed by ribosome biogenesis GTPase / thiamine phosphate phosphatase: YBT020_10485, YBT020_18955.
  Thiamin diphosphate => Thiamin triphosphate. Thiamin diphosphate + ADP <=> Thiamin triphosphate + AMP (R11319, EC 2.7.4.3). Catalysed by adenylate kinase: adk (YBT020_00645).
  Thiamine => 4-Amino-5-hydroxymethyl-2-methylpyrimidine + 5-(2-Hydroxyethyl)-4-methylthiazole. Thiamine + H2O <=> 4-Amino-5-hydroxymethyl-2-methylpyrimidine + 5-(2-Hydroxyethyl)-4-methylthiazole + H+ (R02133, EC 3.5.99.2). Catalysed by thiaminase (transcriptional activator TenA): YBT020_03905, YBT020_13030.
  N-Formyl-4-amino-5-aminomethyl-2-methylpyrimidine => 4-Amino-5-aminomethyl-2-methylpyrimidine. N-Formyl-4-amino-5-aminomethyl-2-methylpyrimidine + H2O <=> 4-Amino-5-aminomethyl-2-methylpyrimidine + Formate (R11313, EC 3.5.1.-). Catalysed by formylaminopyrimidine deformylase: YBT020_02715.
  4-Amino-5-aminomethyl-2-methylpyrimidine => 4-Amino-5-hydroxymethyl-2-methylpyrimidine. 4-Amino-5-aminomethyl-2-methylpyrimidine + H2O <=> 4-Amino-5-hydroxymethyl-2-methylpyrimidine + Ammonia (R09993, EC 3.5.99.2). Catalysed by thiaminase (transcriptional activator TenA): YBT020_03905, YBT020_13030.
  D-Glyceraldehyde 3-phosphate + Pyruvate => 1-Deoxy-D-xylulose 5-phosphate. Pyruvate + D-Glyceraldehyde 3-phosphate <=> 1-Deoxy-D-xylulose 5-phosphate + CO2 (R05636, EC 2.2.1.7). Catalysed by 1-deoxy-D-xylulose-5-phosphate synthase: YBT020_20615.
  [Enzyme]-cysteine + L-Cysteine => [Enzyme]-S-sulfanylcysteine. [Enzyme]-cysteine + L-Cysteine <=> [Enzyme]-S-sulfanylcysteine + L-Alanine (R07460, EC 2.8.1.7). Catalysed by cysteine desulfurase: YBT020_21660, YBT020_21835, YBT020_22870.

Compounds on the reference map, across all species:
NAD+; Pyridoxal phosphate; Pyruvate; Glycine; Thiamin diphosphate; L-Tyrosine; L-Cysteine; D-Glyceraldehyde 3-phosphate; Thiamine; Thiamin monophosphate; 4-Amino-5-hydroxymethyl-2-methylpyrimidine; Thiamine acetic acid; Thiamin triphosphate; Aminoimidazole ribotide; 5-(2-Hydroxyethyl)-4-methylthiazole; 4-Methyl-5-(2-phosphooxyethyl)thiazole; 4-Amino-2-methyl-5-(phosphooxymethyl)pyrimidine; 4-Amino-5-hydroxymethyl-2-methylpyrimidine diphosphate; Thiamine aldehyde; 1-Deoxy-D-xylulose 5-phosphate; Iminoglycine; Sulfur-carrier protein; [Enzyme]-cysteine; [Enzyme]-S-sulfanylcysteine; Adenylyl-[sulfur-carrier protein]; Thiocarboxy-[sulfur-carrier protein]; N-Formyl-4-amino-5-aminomethyl-2-methylpyrimidine; 2-[(2R,5Z)-2-Carboxy-4-methylthiazol-5(2H)-ylidene]ethyl phosphate; 2-(2-Carboxy-4-methylthiazol-5-yl)ethyl phosphate; 4-Amino-5-aminomethyl-2-methylpyrimidine; ADP-5-ethyl-4-methylthiazole-2-carboxylate

Modules complete in this genome:
  Thiamine salvage pathway, HMP/HET => TMP (M00899)

Related pathways:
  Glycolysis / Gluconeogenesis; Purine metabolism; Glycine, serine and threonine metabolism; Cysteine and methionine metabolism; Phenylalanine, tyrosine and tryptophan biosynthesis; Vitamin B6 metabolism
